A KEGG organism pathway
Organism: Rhodococcus sp. JVH1 (Prokaryotes > Bacteria > Actinomycetota > Rhodococcus)
Genes are placed on KEGG's reference pathway by orthology. The organism may not use every step.
Only part of this genome's gene assignments is listed here.

Reactions
* UDP-N-acetyl-alpha-D-glucosamine => UDP-N-acetyl-3-(1-carboxyvinyl)-D-glucosamine. Phosphoenolpyruvate + UDP-N-acetyl-alpha-D-glucosamine <=> UDP-N-acetyl-3-(1-carboxyvinyl)-D-glucosamine + Orthophosphate (R00660, EC 2.5.1.7). Catalysed by UDP-N-acetylglucosamine 1-carboxyvinyltransferase: murA (JVH1_30010).
* UDP-N-acetyl-3-(1-carboxyvinyl)-D-glucosamine => UDP-N-acetylmuramate. UDP-N-acetylmuramate + NAD+ <=> UDP-N-acetyl-3-(1-carboxyvinyl)-D-glucosamine + NADH + H+ (R03191, EC 1.3.1.98). Catalysed by UDP-N-acetylmuramate dehydrogenase: JVH1_26840.
* UDP-N-acetylmuramate => UDP-N-acetylmuramoyl-L-alanine. ATP + UDP-N-acetylmuramate + L-Alanine <=> ADP + Orthophosphate + UDP-N-acetylmuramoyl-L-alanine (R03193, EC 6.3.2.8). Catalysed by UDP-N-acetylmuramate--alanine ligase: murC (JVH1_32290).
* UDP-N-acetylmuramoyl-L-alanine => UDP-N-acetylmuramoyl-L-alanyl-D-glutamate. ATP + UDP-N-acetylmuramoyl-L-alanine + D-Glutamate <=> ADP + Orthophosphate + UDP-N-acetylmuramoyl-L-alanyl-D-glutamate (R02783, EC 6.3.2.9). Catalysed by UDP-N-acetylmuramoylalanine--D-glutamate ligase: murD (JVH1_32275).
* UDP-N-acetylmuramoyl-L-alanyl-gamma-D-glutamyl-L-lysine + D-Alanyl-D-alanine => UDPMurNAc(oyl-L-Ala-D-gamma-Glu-L-Lys-D-Ala-D-Ala). ATP + UDP-N-acetylmuramoyl-L-alanyl-gamma-D-glutamyl-L-lysine + D-Alanyl-D-alanine <=> ADP + Orthophosphate + UDPMurNAc(oyl-L-Ala-D-gamma-Glu-L-Lys-D-Ala-D-Ala) (R04573, EC 6.3.2.10). Catalysed by UDP-N-acetylmuramoyl-tripeptide--D-alanyl-D-alanine ligase: murF (JVH1_32265).
* UDPMurNAc(oyl-L-Ala-D-gamma-Glu-L-Lys-D-Ala-D-Ala) + di-trans,poly-cis-Undecaprenyl phosphate => MurAc(oyl-L-Ala-D-gamma-Glu-L-Lys-D-Ala-D-Ala)-diphospho-undecaprenol. UDPMurNAc(oyl-L-Ala-D-gamma-Glu-L-Lys-D-Ala-D-Ala) + di-trans,poly-cis-Undecaprenyl phosphate <=> UMP + MurAc(oyl-L-Ala-D-gamma-Glu-L-Lys-D-Ala-D-Ala)-diphospho-undecaprenol (R05629, EC 2.7.8.13). Catalysed by phospho-N-acetylmuramoyl-pentapeptide-transferase: mraY (JVH1_32270).
* MurAc(oyl-L-Ala-D-gamma-Glu-L-Lys-D-Ala-D-Ala)-diphospho-undecaprenol => Undecaprenyl-diphospho-N-acetylmuramoyl-(N-acetylglucosamine)-L-alanyl-gamma-D-glutamyl-L-lysyl-D-alanyl-D-alanine. MurAc(oyl-L-Ala-D-gamma-Glu-L-Lys-D-Ala-D-Ala)-diphospho-undecaprenol + UDP-N-acetyl-alpha-D-glucosamine <=> Undecaprenyl-diphospho-N-acetylmuramoyl-(N-acetylglucosamine)-L-alanyl-gamma-D-glutamyl-L-lysyl-D-alanyl-D-alanine + UDP (R05662, EC 2.4.1.227). Catalysed by UDP-N-acetylglucosamine--N-acetylmuramyl-(pentapeptide) pyrophosphoryl-undecaprenol N-acetylglucosamine transferase: murG (JVH1_32285).
* Undecaprenyl-diphospho-N-acetylmuramoyl-(N-acetylglucosamine)-L-alanyl-gamma-D-glutamyl-L-lysyl-D-alanyl-D-alanine => Undecaprenyl-diphospho-N-acetylmuramoyl-(N-acetylglucosamine)-L-alanyl-D-isoglutaminyl-L-lysyl-D-alanyl-D-alanine. ATP + Undecaprenyl-diphospho-N-acetylmuramoyl-(N-acetylglucosamine)-L-alanyl-gamma-D-glutamyl-L-lysyl-D-alanyl-D-alanine + Ammonia <=> ADP + Orthophosphate + Undecaprenyl-diphospho-N-acetylmuramoyl-(N-acetylglucosamine)-L-alanyl-D-isoglutaminyl-L-lysyl-D-alanyl-D-alanine (R05030, EC 6.3.5.13). Catalysed by lipid II isoglutaminyl synthase (glutamine-hydrolysing): JVH1_15380; lipid II isoglutaminyl synthase (glutamine-hydrolysing): JVH1_15375.
* UDP-N-acetylmuramoyl-L-alanyl-gamma-D-glutamyl-meso-2,6-diaminopimelate + D-Alanyl-D-alanine => UDP-N-acetylmuramoyl-L-alanyl-D-glutamyl-6-carboxy-L-lysyl-D-alanyl-D-alanine. ATP + UDP-N-acetylmuramoyl-L-alanyl-gamma-D-glutamyl-meso-2,6-diaminopimelate + D-Alanyl-D-alanine <=> ADP + Orthophosphate + UDP-N-acetylmuramoyl-L-alanyl-D-glutamyl-6-carboxy-L-lysyl-D-alanyl-D-alanine (R04617, EC 6.3.2.10). Catalysed by UDP-N-acetylmuramoyl-tripeptide--D-alanyl-D-alanine ligase: murF.
* UDP-N-acetylmuramoyl-L-alanyl-D-glutamyl-6-carboxy-L-lysyl-D-alanyl-D-alanine + di-trans,poly-cis-Undecaprenyl phosphate => Undecaprenyl-diphospho-N-acetylmuramoyl-L-alanyl-D-glutamyl-meso-2,6-diaminopimeloyl-D-alanyl-D-alanine. UDP-N-acetylmuramoyl-L-alanyl-D-glutamyl-6-carboxy-L-lysyl-D-alanyl-D-alanine + di-trans,poly-cis-Undecaprenyl phosphate <=> UMP + Undecaprenyl-diphospho-N-acetylmuramoyl-L-alanyl-D-glutamyl-meso-2,6-diaminopimeloyl-D-alanyl-D-alanine (R05630, EC 2.7.8.13). Catalysed by phospho-N-acetylmuramoyl-pentapeptide-transferase: mraY.
* Undecaprenyl-diphospho-N-acetylmuramoyl-L-alanyl-D-glutamyl-meso-2,6-diaminopimeloyl-D-alanyl-D-alanine => Undecaprenyl-diphospho-N-acetylmuramoyl-(N-acetylglucosamine)-L-alanyl-D-glutamyl-meso-2,6-diaminopimeloyl-D-alanyl-D-alanine. Undecaprenyl-diphospho-N-acetylmuramoyl-L-alanyl-D-glutamyl-meso-2,6-diaminopimeloyl-D-alanyl-D-alanine + UDP-N-acetyl-alpha-D-glucosamine <=> Undecaprenyl-diphospho-N-acetylmuramoyl-(N-acetylglucosamine)-L-alanyl-D-glutamyl-meso-2,6-diaminopimeloyl-D-alanyl-D-alanine + UDP (R05032, EC 2.4.1.227). Catalysed by UDP-N-acetylglucosamine--N-acetylmuramyl-(pentapeptide) pyrophosphoryl-undecaprenol N-acetylglucosamine transferase: murG.
* UDP-N-acetyl-3-(1-carboxyvinyl)-D-glucosamine => UDP-N-acetylmuramate. UDP-N-acetylmuramate + NADP+ <=> UDP-N-acetyl-3-(1-carboxyvinyl)-D-glucosamine + NADPH + H+ (R03192, EC 1.3.1.98). Catalysed by UDP-N-acetylmuramate dehydrogenase: JVH1_26840.
* D-Alanine <=> D-Alanyl-D-alanine. ATP + 2 D-Alanine <=> ADP + Orthophosphate + D-Alanyl-D-alanine (R01150, EC 6.3.2.4). Catalysed by D-alanine-D-alanine ligase: JVH1_03760.
* trans,trans-Farnesyl diphosphate => di-trans,poly-cis-Undecaprenyl diphosphate. trans,trans-Farnesyl diphosphate + 8 Isopentenyl diphosphate <=> di-trans,poly-cis-Undecaprenyl diphosphate + 8 Diphosphate (R06447, EC 2.5.1.31). Catalysed by undecaprenyl diphosphate synthase: JVH1_31240.
* di-trans,poly-cis-Undecaprenyl diphosphate => di-trans,poly-cis-Undecaprenyl phosphate. di-trans,poly-cis-Undecaprenyl diphosphate + H2O <=> di-trans,poly-cis-Undecaprenyl phosphate + Orthophosphate (R05627, EC 3.6.1.27). Catalysed by undecaprenyl-diphosphatase: JVH1_33330.

Other genes on the map
* JVH1_32255: cell division protein FtsI (penicillin-binding protein 3) [K03587; EC 3.4.16.4]
* JVH1_18120: peptidoglycan glycosyltransferase [K03588; EC 2.4.99.28]
* ftsW (JVH1_32280): peptidoglycan glycosyltransferase [K03588; EC 2.4.99.28]
* JVH1_18125: penicillin-binding protein A [K05364]
* JVH1_05110: serine-type D-Ala-D-Ala carboxypeptidase (penicillin-binding protein 5/6) [K07258; EC 3.4.16.4]

Name of this pathway: Peptidoglycan biosynthesis - Rhodococcus sp. JVH1
KEGG pathway rhoj00550
Class: Metabolism > Glycan biosynthesis and metabolism

Peptidoglycan is a macromolecule made of long aminosugar strands cross-linked by short peptides. It forms the cell wall in bacteria surrounding the cytoplasmic membrane. The glycan strands are typically comprised of repeating N-acetylglucosamine (GlcNAc) and N-acetylmuramic acid (MurNAc) disaccharides. Each MurNAc is linked to a peptide of three to five amino acid residues. Disaccharide subunits are first assembled on the cytoplasmic side of the bacterial membrane on a polyisoprenoid anchor (lipid I and II). Polymerization of disaccharide subunits by transglycosylases and cross-linking of glycan strands by transpeptidases occur on the other side of the membrane. Bacterial cell wall biosynthesis inhibitors form a major class of antibiotics.
